One subsystem of BH (cumbof/muODE), a genome-scale metabolic model of an organism or community that the file does not name: 6 reactions and 8 genes.

reaction | equation | compartment | EC | gene rule | PMID
Ethanol:NADP+ oxidoreductase | NADP + Ethanol <-> H+ + NADPH + Acetaldehyde | cytosol | 1.1.1.2 | CP136423_1_1746 or CP136423_1_326 or CP136423_1_3360 or CP136423_1_772 or CP136423_1_954 | -
Glycerol:NADP+ oxidoreductase | NADP + Glycerol <-> H+ + NADPH + D-Glyceraldehyde | cytosol | 1.1.1.2 | CP136423_1_1501 or CP136423_1_1746 or CP136423_1_326 or CP136423_1_3360 or CP136423_1_772 or CP136423_1_954 | -
(R)-Mevalonate:NADP+ oxidoreductase | NADPH + Mevaldate -> NADP + Mevalonic acid | cytosol | 1.1.1.2 | CP136423_1_1746 or CP136423_1_326 or CP136423_1_3360 or CP136423_1_772 or CP136423_1_954 | -
D-Xylonate hydro-lyase | D-Xylonate -> H2O + 2-Dehydro-3-deoxy-D-xylonate | cytosol | 4.2.1.82 | CP136423_1_1839 or CP136423_1_775 | -
indole-3-ethanol:NADP+ oxidoreductase | NADP + Tryptophol <-> H+ + NADPH + Indoleacetaldehyde | cytosol | 1.1.1.2 | CP136423_1_1746 or CP136423_1_326 or CP136423_1_3360 or CP136423_1_772 or CP136423_1_954 | -
6-Hydroxyhexanoate:NADP+ oxidoreductase | NADP + 6-Hydroxyhexanoate <-> H+ + NADPH + 6-Oxohexanoate | cytosol | 1.1.1.2 | CP136423_1_1746 or CP136423_1_326 or CP136423_1_3360 or CP136423_1_772 or CP136423_1_954 | -

Subsystem: ethylene glycol biosynthesis (engineered)